Bacillota_E_sp_3 (MetabioinfomicsLab/Sanguineti_2025_code): seed.pwy386
Organism: an organism or community that the file does not name
6 reactions and 5 genes.

- L-Glutamate <=> D-Glutamate in the cytosol. glutamate racemase (EC 5.1.1.3), encoded by mca_mca_bin_173119_contig_155851_1382_2536.
- ATP + D-Glutamate + UDP-N-acetylmuramoyl-L-alanine => ADP + Phosphate + H+ + UDP-N-acetylmuramoyl-L-alanyl-D-glutamate in the cytosol. UDP-N-acetylmuramoyl-L-alanine:D-glutamate ligase(ADP-forming) (EC 6.3.2.9), encoded by mca_mca_bin_173119_contig_78321_1434_52.
- UTP + N-Acetyl-D-glucosamine1-phosphate <=> PPi + UDP-N-acetylglucosamine in the cytosol. UTP:N-acetyl-alpha-D-glucosamine-1-phosphate uridylyltransferase (EC 2.7.7.23), encoded by mca_mca_bin_173119_contig_122977_2441_1065.
- Phosphoenolpyruvate + UDP-N-acetylglucosamine => Phosphate + UDP-N-acetylglucosamine enolpyruvate in the cytosol. Phosphoenolpyruvate:UDP-N-acetyl-D-glucosamine 1-carboxyvinyl-transferase (EC 2.5.1.7), encoded by mca_mca_bin_173119_contig_89435_972_1.
- UDP-N-acetylglucosamine + Undecaprenyl-diphospho-N-acetylmuramoyl-L-alanyl-D-glutamyl-meso-2-6-diaminopimeloyl-D-alanyl-D-alanine <=> UDP + Undecaprenyl-diphospho-N-acetylmuramoyl--N-acetylglucosamine-L-ala-D-glu-meso-2-6-diaminopimeloyl-D-ala-D-ala in the cytosol. UDP-N-acetyl-D-glucosamine:undecaprenyl-diphospho-N-acetylmuramoyl-L-alanyl-gamma-D-glutamyl-meso-2,6-diaminopimeloyl-D-alanyl-D-alanine 4-beta-N-acetylglucosaminlytransferase (EC 2.4.1.227), encoded by mca_mca_bin_173119_contig_143304_1683_577.
- UDP-N-acetylglucosamine + MurAc(oyl-L-Ala-D-gamma-Glu-L-Lys-D-Ala-D-Ala)-diphospho- undecaprenol <=> UDP + Undecaprenyl-diphospho-N-acetylmuramoyl-(N-acetylglucosamine)-L-alanyl-gamma-D-glutamyl-L-lysyl-D-alanyl-D-alanine in the cytosol. UDP-N-acetyl-D-glucosamine:N-acetyl-alpha-D-muramyl(oyl-L-Ala-gamma-D-Glu-L-Lys-D-Ala-D-Ala)-diphosphoundecaprenol 4-beta-N-acetylglucosaminlytransferase (EC 2.4.1.227), encoded by mca_mca_bin_173119_contig_143304_1683_577.

Genes: mca_mca_bin_173119_contig_155851_1382_2536, mca_mca_bin_173119_contig_122977_2441_1065, mca_mca_bin_173119_contig_89435_972_1, mca_mca_bin_173119_contig_78321_1434_52, mca_mca_bin_173119_contig_143304_1683_577